Cysteine and methionine metabolism in an organism or community that the file does not name
Subsystem of Model Exported from COBRA Toolbox (emilpaulitz/PCM), a genome-scale metabolic model of an organism or community that the file does not name. It holds 43 reactions and 15 genes.

1. ATP:L-aspartate 4-phosphotransferase, EC 2.7.2.4
   Adenosine 5-triphosphate + Aspartate + 42.631 prot_G00850 -> Adenosine 5-diphosphate + Aspartyl-4-phosphate  (chloroplast)
   Genes: ATTsu_0_3G11090

2. L-Aspartate-4-semialdehyde:NADP+ oxidoreductase (phosphorylating) (reversible), EC 1.2.1.11
   Nicotinamide adenine dinucleotide phosphate - reduced + H+, proton + Aspartyl-4-phosphate + 0.447799 prot_standard -> Nicotinamide adenine dinucleotide phosphate + Orthophosphate + Aspartate 4-semialdehyde  (chloroplast)

3. L-Homoserine:NAD+ oxidoreductase (reversible), EC 1.1.1.3
   Nicotinamide adenine dinucleotide - reduced + H+, proton + Aspartate 4-semialdehyde + 0.157385 prot_G00966 -> Homoserine + Nicotinamide adenine dinucleotide  (chloroplast)
   Genes: ATTsu_0_4G27140

4. H-Ser kinase, EC 2.7.1.39
   Adenosine 5-triphosphate + Homoserine + 0.216762 prot_G00636 -> Adenosine 5-diphosphate + H+, proton + O-Phosphohomoserine  (chloroplast)
   Genes: ATTsu_0_2G17320

5. L-Cysteine:2-oxoglutarate aminotransferase, EC 2.6.1.1
   alpha-Ketoglutarate, 2-Oxoglutarate + H+, proton + Cysteine + 0.0205236 prot_G00598 -> Glutamate + Mercaptopyruvate  (chloroplast)
   Genes: ATTsu_0_2G22060

6. L-Cysteine:2-oxoglutarate aminotransferase (reversible), EC 2.6.1.1
   Glutamate + Mercaptopyruvate + 0.0205236 prot_G00598 -> alpha-Ketoglutarate, 2-Oxoglutarate + H+, proton + Cysteine  (chloroplast)
   Genes: ATTsu_0_2G22060

7. L-Cysteine:2-oxoglutarate aminotransferase, EC 2.6.1.1
   alpha-Ketoglutarate, 2-Oxoglutarate + H+, proton + Cysteine + 0.0206335 prot_G01001 -> Glutamate + Mercaptopyruvate  (chloroplast)
   Genes: ATTsu_0_4G39200

8. L-Cysteine:2-oxoglutarate aminotransferase (reversible), EC 2.6.1.1
   Glutamate + Mercaptopyruvate + 0.0206335 prot_G01001 -> alpha-Ketoglutarate, 2-Oxoglutarate + H+, proton + Cysteine  (chloroplast)
   Genes: ATTsu_0_4G39200

9. 3-Phosphoserine:2-oxoglutarate aminotransferase, EC 2.6.1.52
   alpha-Ketoglutarate, 2-Oxoglutarate + O-Phosphoserine + 0.747377 prot_G00618 -> Glutamate + 3-Phosphohydroxypyruvate  (chloroplast)
   Genes: ATTsu_0_2G17650

10. 3-Phosphoserine:2-oxoglutarate aminotransferase (reversible), EC 2.6.1.52
   Glutamate + 3-Phosphohydroxypyruvate + 0.747377 prot_G00618 -> alpha-Ketoglutarate, 2-Oxoglutarate + O-Phosphoserine  (chloroplast)
   Genes: ATTsu_0_2G17650

11. 3-Phosphoserine:2-oxoglutarate aminotransferase, EC 2.6.1.52
   alpha-Ketoglutarate, 2-Oxoglutarate + O-Phosphoserine + 0.757722 prot_G01018 -> Glutamate + 3-Phosphohydroxypyruvate  (chloroplast)
   Genes: ATTsu_0_4G42940

12. 3-Phosphoserine:2-oxoglutarate aminotransferase (reversible), EC 2.6.1.52
   Glutamate + 3-Phosphohydroxypyruvate + 0.757722 prot_G01018 -> alpha-Ketoglutarate, 2-Oxoglutarate + O-Phosphoserine  (chloroplast)
   Genes: ATTsu_0_4G42940

13. O-phospho-L-serine:hydrogen-sulfide 2-amino-2-carboxyethyltransferase, EC 2.5.1.47
   H+, proton + O-Phosphoserine + Hydrosulfide + 0.0581953 prot_G00532 -> Orthophosphate + Cysteine  (chloroplast)
   Genes: ATTsu_0_2G42890

14. CTH synthase, EC 2.5.1.48
   Cysteine + O-Phosphohomoserine + 0.114183 prot_G00909 -> Orthophosphate + Cystathionine  (chloroplast)
   Genes: ATTsu_0_3G10130

15. L-serine hydro-lyase (adding homocysteine; L-cystathionine-forming) (reversible), EC 4.2.1.22
   H2O, water + Cystathionine + 0.447799 prot_standard -> Homocysteine + Serine  (chloroplast)
   Note: Evidence and GPR from Uniprot or BRENDA

16. L-serine hydro-lyase (adding homocysteine; L-cystathionine-forming), EC 4.2.1.22
   Homocysteine + Serine + 0.447799 prot_standard -> H2O, water + Cystathionine  (chloroplast)
   Note: Evidence and GPR from Uniprot or BRENDA

17. ATP:L-methionine S-adenosyltransferase, EC 2.5.1.6
   H2O, water + Adenosine 5-triphosphate + L-Methionine + 0.447799 prot_standard -> Orthophosphate + Diphosphate, Pyrophosphate + S-Adenosylmethionine  (chloroplast)
   Note: Evidence and GPR from Uniprot or BRENDA

18. S-adenosyl-L-homocysteine hydrolase, EC 3.13.2.1
   H2O, water + Adenosylhomocysteine + 0.447799 prot_standard -> Adenosine + Homocysteine  (chloroplast)
   Note: Evidence and GPR from Uniprot or BRENDA

19. 5-Methyltetrahydropteroyltri-L-glutamate:L-homocysteine S-methyltransferase, EC 2.1.1.14
   5-Methyltetrahydropteroyltri-L-glutamate + Homocysteine + 35.1426 prot_G01301 -> L-Methionine + Tetrahydropteroyltri-L-glutamate  (chloroplast)
   Genes: ATTsu_0_5G28600

20. O-succinyl-L-homoserine succinate-lyase (deaminating; 2-oxobutanoate-forming), EC 2.5.1.48
   H2O, water + O-Succinyl-L-homoserine + 0.447799 prot_standard -> Succinate + 2-Oxobutanoate + Ammonia  (chloroplast)
   Note: Imported from aragem model, gpr from Uniprot

21. O-succinyl-L-homoserine succinate-lyase (adding cysteine) (reversible), EC 2.5.1.48
   Succinate + Cystathionine + 0.447799 prot_standard -> Cysteine + O-Succinyl-L-homoserine  (chloroplast)
   Note: Imported from aragem model, gpr from Uniprot

22. cysteine racemase, EC 5.1.1.10
   Cysteine + 0.447799 prot_standard -> D-Cysteine  (chloroplast)
   Note: Evidence and GPR from Uniprot or BRENDA

23. D-cysteine sulfide-lyase (deaminating; pyruvate-forming), EC 4.4.1.15
   H2O, water + D-Cysteine + 0.447799 prot_standard -> Pyruvate + H+, proton + Hydrosulfide + Ammonia  (chloroplast)
   Note: Imported from aragem model, gpr from Uniprot

24. O4-succinyl-L-homoserine:hydrogen sulfide S-(3-amino-3-carboxypropyl)transferase;, EC 2.5.1.48
   H+, proton + O-Succinyl-L-homoserine + Hydrosulfide + 0.447799 prot_standard -> Succinate + Homocysteine  (chloroplast)
   Note: Imported from aragem model, gpr from Uniprot

25. 3-Phospho-D-glycerate:NAD+ 2-oxidoreductase (reversible), EC 1.1.1.95
   Nicotinamide adenine dinucleotide - reduced + H+, proton + 3-Phosphohydroxypyruvate + 0.00622726 prot_G00368 -> 3-Phosphoglycerate + Nicotinamide adenine dinucleotide  (chloroplast)
   Genes: ATTsu_0_1G26450

26. 3-Phospho-D-glycerate:NAD+ 2-oxidoreductase, EC 1.1.1.95
   3-Phosphoglycerate + Nicotinamide adenine dinucleotide + 0.103971 prot_G00368 -> Nicotinamide adenine dinucleotide - reduced + H+, proton + 3-Phosphohydroxypyruvate  (chloroplast)
   Genes: ATTsu_0_1G26450

27. 3-Phospho-D-glycerate:NAD+ 2-oxidoreductase (reversible), EC 1.1.1.95
   Nicotinamide adenine dinucleotide - reduced + H+, proton + 3-Phosphohydroxypyruvate + 0.00581177 prot_G00956 -> 3-Phosphoglycerate + Nicotinamide adenine dinucleotide  (chloroplast)
   Genes: ATTsu_0_3G28790

28. 3-Phospho-D-glycerate:NAD+ 2-oxidoreductase, EC 1.1.1.95
   3-Phosphoglycerate + Nicotinamide adenine dinucleotide + 0.0970338 prot_G00956 -> Nicotinamide adenine dinucleotide - reduced + H+, proton + 3-Phosphohydroxypyruvate  (chloroplast)
   Genes: ATTsu_0_3G28790

29. 3-Phospho-D-glycerate:NAD+ 2-oxidoreductase (reversible), EC 1.1.1.95
   Nicotinamide adenine dinucleotide - reduced + H+, proton + 3-Phosphohydroxypyruvate + 0.00591697 prot_G01104 -> 3-Phosphoglycerate + Nicotinamide adenine dinucleotide  (chloroplast)
   Genes: ATTsu_0_4G41510

30. 3-Phospho-D-glycerate:NAD+ 2-oxidoreductase, EC 1.1.1.95
   3-Phosphoglycerate + Nicotinamide adenine dinucleotide + 0.0987901 prot_G01104 -> Nicotinamide adenine dinucleotide - reduced + H+, proton + 3-Phosphohydroxypyruvate  (chloroplast)
   Genes: ATTsu_0_4G41510

31. L-homoserine:NADP+ oxidoreductase (reversible), EC 1.1.1.3
   Nicotinamide adenine dinucleotide phosphate - reduced + H+, proton + Aspartate 4-semialdehyde + 0.157385 prot_G00966 -> Nicotinamide adenine dinucleotide phosphate + Homoserine  (chloroplast)
   Genes: ATTsu_0_4G27140

32. L-Homoserine:NAD+ oxidoreductase, EC 1.1.1.3
   Homoserine + Nicotinamide adenine dinucleotide + 0.157385 prot_G00966 -> Nicotinamide adenine dinucleotide - reduced + H+, proton + Aspartate 4-semialdehyde  (chloroplast)
   Genes: ATTsu_0_4G27140

33. succinyl-CoA:L-homoserine O-succinyltransferase, EC 2.3.1.46
   H+, proton + Succinyl-CoA + Homoserine + 0.447799 prot_standard -> O-Succinyl-L-homoserine + Coenzyme A  (chloroplast)

34. succinyl-CoA:L-homoserine O-succinyltransferase (reversible), EC 2.3.1.46
   O-Succinyl-L-homoserine + Coenzyme A + 0.447799 prot_standard -> H+, proton + Succinyl-CoA + Homoserine  (chloroplast)

35. L-homoserine:NADP+ oxidoreductase, EC 1.1.1.3
   Nicotinamide adenine dinucleotide phosphate + Homoserine + 0.157385 prot_G00966 -> Nicotinamide adenine dinucleotide phosphate - reduced + H+, proton + Aspartate 4-semialdehyde  (chloroplast)
   Genes: ATTsu_0_4G27140

36. L-Aspartate-4-semialdehyde:NADP+ oxidoreductase (phosphorylating), EC 1.2.1.11
   Nicotinamide adenine dinucleotide phosphate + Orthophosphate + Aspartate 4-semialdehyde + 0.447799 prot_standard -> Nicotinamide adenine dinucleotide phosphate - reduced + H+, proton + Aspartyl-4-phosphate  (chloroplast)

37. O-succinyl-L-homoserine succinate-lyase (adding cysteine), EC 2.5.1.48
   Cysteine + O-Succinyl-L-homoserine + 0.447799 prot_standard -> Succinate + Cystathionine  (chloroplast)
   Note: Imported from aragem model, gpr from Uniprot

38. O3-acetyl-L-serine:hydrogen-sulfide 2-amino-2-carboxyethyltransferase;, EC 2.5.1.47
   O-Acetyl-L-serine + Hydrosulfide + 0.0413889 prot_G00532 -> Acetate + Cysteine  (chloroplast)
   Genes: ATTsu_0_2G42890

39. L-serine hydro-lyase, EC 4.3.1.17
   Serine + 0.447799 prot_standard -> H2O, water + Dehydroalanine  (chloroplast)
   Note: Evidence and GPR from Uniprot or BRENDA

40. 3-mercaptopyruvate:sulfide sulfurtransferase, EC 2.8.1.2
   Thioredoxin + Mercaptopyruvate + 0.447799 prot_standard -> Pyruvate + 2 H+, proton + Thioredoxin disulfide + Hydrosulfide  (chloroplast)
   Note: Evidence and GPR from Uniprot or BRENDA

41. ATP:L-aspartate 4-phosphotransferase, EC 2.7.2.4
   Adenosine 5-triphosphate + Aspartate + 69.8615 prot_G00966 -> Adenosine 5-diphosphate + Aspartyl-4-phosphate  (chloroplast)
   Genes: ATTsu_0_4G27140

42. ATP:L-aspartate 4-phosphotransferase, EC 2.7.2.4
   Adenosine 5-triphosphate + Aspartate + 43.3834 prot_G01564 -> Adenosine 5-diphosphate + Aspartyl-4-phosphate  (chloroplast)
   Genes: ATTsu_0_5G21140

43. O-acetyl-L-serine:thiosulfate 2-amino-2-carboxyethyltransferase, EC 2.5.1.144
   Thiosulfate + O-Acetyl-L-serine + 1.8657 prot_O22682 -> Acetate + H+, proton + S-Sulfo-L-cysteine  (chloroplast)
   Genes: At3g03630
   Note: Imported from aragem model, gpr from Uniprot